Oxidative phosphorylation - Streptococcus pyogenes Manfredo (serotype M5)
KEGG pathway spf00190
Organism: Streptococcus pyogenes Manfredo (serotype M5) (Prokaryotes > Bacteria > Bacilli > Streptococcus)
The steps and any description are KEGG's general ones. This genome's genes are matched to them by orthology.
Class: Metabolism > Energy metabolism

Genes
  atpA (SpyM51229): ATP synthase alpha chain [K02111; EC 7.1.2.2, 7.2.2.1]
  atpD (SpyM51227): ATP synthase beta chain [K02112; EC 7.1.2.2, 7.2.2.1]
  atpG (SpyM51228): ATP synthase gamma chain [K02115]
  atpH (SpyM51230): putative ATP synthase delta chain [K02113]
  atpC (SpyM51226): ATP synthase epsilon chain [K02114]
  atpB (SpyM51232): ATP synthase A chain [K02108]
  atpF (SpyM51231): ATP synthase B chain [K02109]
  atpE (SpyM51233): ATP synthase C chain [K02110]
  ntpA (SpyM50126): V-type sodium ATP synthase subunit A [K02117; EC 7.1.2.2, 7.2.2.1]
  ntpB (SpyM50127): V-type sodium ATP synthase subunit B [K02118]
  ntpC (SpyM50124): V-type sodium ATP synthase subunit C [K02119]
  ntpD (SpyM50128): V-type sodium ATP synthase subunit D [K02120]
  ntpE (SpyM50123): V-type sodium ATP synthase subunit E [K02121]
  SpyM50125: V-type sodium ATP synthase subunit F [K02122]
  SpyM50120: hypothetical protein [K02107]
  ntpI (SpyM50121): V-type sodium ATP synthase subunit I [K02123]
  ntpK (SpyM50122): V-type sodium ATP synthase subunit K [K02124]
  ppaC (SpyM51539): manganese-dependent inorganic pyrophosphatase [K15986; EC 3.6.1.1]

Modules complete in this genome
  F-type ATPase, prokaryotes and chloroplasts (M00157)
  V/A-type ATPase, prokaryotes (M00159)
